Mycobacterium tuberculosis H37Rv SEED model (ModelSEED/ProjectNotebooks): Threonine and Homoserine Biosynthesis
Organism: Mycobacterium tuberculosis H37Rv
4 reactions and 4 genes.

1. ATP:L-aspartate 4-phosphotransferase (rxn00337), EC 2.7.2.4
   ATP + L-Aspartate + H+ ⇌ ADP + 4-Phospho-L-aspartate  (cytosol)
   Genes: peg.3712

2. L-Aspartate-4-semialdehyde:NADP+ oxidoreductase (phosphorylating) (rxn01643), EC 1.2.1.11
   NADPH + 4-Phospho-L-aspartate → NADP + Phosphate + L-Aspartate4-semialdehyde  (cytosol)
   Genes: peg.3711

3. L-Homoserine:NAD+ oxidoreductase (rxn01301), EC 1.1.1.3
   NAD + L-Homoserine ⇌ NADH + H+ + L-Aspartate4-semialdehyde  (cytosol)
   Genes: peg.1296

4. O-Phospho-L-homoserine phospho-lyase (adding water) (rxn01069), EC 4.2.3.1
   H2O + O-Phospho-L-homoserine → Phosphate + H+ + L-Threonine  (cytosol)
   Genes: peg.1297

Genes: peg.3712, peg.3711, peg.1296, peg.1297